Naphthalene degradation - Francisella tularensis subsp. holarctica VT68
KEGG pathway ftv00626
Organism: Francisella tularensis subsp. holarctica VT68 (Prokaryotes > Bacteria > other Gammaproteobacteria > Francisella)
The steps and any description are KEGG's general ones. This genome's genes are matched to them by orthology.
Class: Metabolism > Xenobiotics biodegradation and metabolism

Reactions
* 1-Hydroxymethylnaphthalene => 1-Naphthaldehyde. 1-Hydroxymethylnaphthalene + NAD+ <=> 1-Naphthaldehyde + NADH + H+ (R06917, EC 1.1.1.1). Catalysed by S-(hydroxymethyl)glutathione dehydrogenase / alcohol dehydrogenase: CH67_674.
* (2-Naphthyl)methanol => 2-Naphthaldehyde. (2-Naphthyl)methanol + NAD+ <=> 2-Naphthaldehyde + NADH + H+ (R06927, EC 1.1.1.1). Catalysed by S-(hydroxymethyl)glutathione dehydrogenase / alcohol dehydrogenase: CH67_674.
